One subsystem of BiGGr 562_28149, a genome-scale metabolic model of Escherichia coli (genome 562.28149): 7 reactions and 9 genes.
The model file names no subsystems; reactions are grouped by the subsystem or pathway that their identifiers have in BiGG, VMH, KEGG or MetaCyc, so a group may be only a fragment of its pathway.

1. Isocitrate lyase, EC 4.1.3.1
   isocitrate(3-) → glyoxylate + succinate(2-)  (cytosol)
   Genes: NDOHLCFO_01677

2. malate synthase, EC 2.3.3.9
   acetyl-CoA(4-) + glyoxylate + H2O → coenzyme A(4-) + hydron + (S)-malate(2-)  (cytosol)
   Genes: NDOHLCFO_01676
   Rhea 18181

3. malic enzyme (NAD), EC 1.1.1.38, 1.1.1.39
   (S)-malate(2-) + NAD(1-) → CO2 + NADH(2-) + pyruvate  (cytosol)
   Genes: NDOHLCFO_03902
   Rhea 12653

4. malic enzyme (NADP), EC 1.1.1.40
   (S)-malate(2-) + NADP(3-) → CO2 + NADPH(4-) + pyruvate  (cytosol)
   Genes: NDOHLCFO_00080
   Rhea 18253

5. inorganic triphosphatase, EC 3.6.1.25
   H2O + triphosphate(4-) → hydron + phosphate + diphosphate(3-)  (cytosol)
   Genes: NDOHLCFO_00123 or NDOHLCFO_00343 or NDOHLCFO_00654
   Rhea 14157

6. phosphoenolpyruvate carboxykinase, EC 4.1.1.49
   ATP(4-) + oxaloacetate(2-) → ADP(3-) + CO2 + phosphonatoenolpyruvate  (cytosol)
   Genes: NDOHLCFO_00997
   Rhea 18617

7. phosphoenolpyruvate carboxylase, EC 4.1.1.31
   CO2 + H2O + phosphonatoenolpyruvate → hydron + oxaloacetate(2-) + phosphate  (cytosol)
   Genes: NDOHLCFO_01619

Genes: NDOHLCFO_00997, NDOHLCFO_03902, NDOHLCFO_01677, NDOHLCFO_01619, NDOHLCFO_01676, NDOHLCFO_00080, NDOHLCFO_00123, NDOHLCFO_00343, NDOHLCFO_00654

Subsystem: Anaplerotic Reactions